1408438.3 (emmamglass/ProbioticsAndWomensHealth): Vitamin B6 metabolism
Organism: Hutsoniella sourekii ATCC 700629
12 reactions and 6 genes.
The model file names no subsystems; reactions are grouped by the subsystem or pathway that their identifiers have in BiGG, VMH, KEGG or MetaCyc, so a group may be only a fragment of its pathway.
Identifiers like abae:CL176_07275 are KEGG genes, often of other species, which seem to stand in for this genome's matching genes.

1. O-Phospho-4-hydroxy-L-threonine phospho-lyase (adding water), EC 4.2.3.1
   4-(Phosphonooxy)-threonine + H2O -> 4-Hydroxy-L-threonine + Phosphate  (cytosol)
   Genes: abae:CL176_07275

2. 2.7.1.35 (Plastidal), EC 2.7.1.-
   Pyridoxol + ATP <-> Pyridoxine phosphate + ADP + H+  (cytosol)
   Genes: auh:AWM75_02370

3. 1.4.3.5 (Plastidal)
   O2 + Pyridoxine phosphate -> Pyridoxal phosphate + H2O2  (cytosol)
   Genes: jda:BW727_101700

4. Rxnbwi-11.D, EC 2.7.1.35
   Pyridoxal + ATP <-> Pyridoxal phosphate + ADP + H+  (cytosol)
   Genes: auh:AWM75_02370

5. 2.7.1.35 (Plastidal)
   PM + ATP <-> Pyridoxamine phosphate + ADP + H+  (cytosol)
   Genes: auh:AWM75_02370

6. 1.4.3.5 (Plastidal)
   H2O + O2 + Pyridoxamine phosphate -> NH3 + Pyridoxal phosphate + H2O2  (cytosol)
   Genes: jda:BW727_101700

7. O-Phospho-4-hydroxy-L-threonine:2-oxoglutarate aminotransferase, EC 2.6.1.52
   4-(Phosphonooxy)-threonine + 2-Oxoglutarate <-> 2-Oxo-3-hydroxy-4-phosphobutanoate + L-Glutamate  (cytosol)
   Genes: awo:Awo_c28180

8. NAD-dependent threonine 4-phosphate dehydrogenase, EC 1.1.1.262
   NAD + 4-(Phosphonooxy)-threonine <-> 2-Amino-3-oxo-4-phosphonooxybutyrate + NADH + H+  (cytosol)
   Genes: rhk:Kim5_PC00514

9. rxn05116
   H+ + 2-Amino-3-oxo-4-phosphonooxybutyrate -> 3-Amino-2-oxopropyl phosphate + CO2  (cytosol)
   Genes: rhk:Kim5_PC00514

10. Pyridoxine:oxygen oxidoreductase (deaminating), EC 1.1.3.12, 1.4.3.5
   O2 + Pyridoxol -> H2O2 + Pyridoxal  (cytosol)
   Genes: jda:BW727_101700

11. PYRIDOXINE-4-DEHYDROGENASE-RXN, EC 1.1.1.65
   NADP + Pyridoxol <-> NADPH + H+ + Pyridoxal  (cytosol)
   Genes: pnl:PNK_1307

12. Pyridoxamine:oxygen oxidoreductase (deaminating), EC 1.4.3.5
   PM + H2O + O2 -> NH3 + H2O2 + Pyridoxal  (cytosol)
   Genes: jda:BW727_101700